One subsystem of Halomonas_elongata_DL7_SEED_model (elenagasl/regolith-fertilization-models), a genome-scale metabolic model of Halomonas elongata: 61 reactions and 56 genes.
The model file names no subsystems; reactions are grouped by the subsystem or pathway that their identifiers have in BiGG, VMH, KEGG or MetaCyc, so a group may be only a fragment of its pathway.

- H2O + cAMP <-> AMP + H+ in the cytosol_0. Adenosine 3',5'-phosphate 5'-nucleotidohydrolase (EC 3.1.4.17, 3.1.4.53), encoded by fig|2746.29.peg.767.
- H2O + Guanosine 3',5'-bis(diphosphate) -> PPi + GDP in the cytosol_0. guanosine 3 5 bisdiphosphate 3 diphosphohydrolase (EC 3.1.7.2), encoded by fig|2746.29.peg.3788.
- ATP + AMP + H+ <-> 2 ADP in the cytosol_0. ATP:AMP phosphotransferase (EC 2.7.4.3), encoded by fig|2746.29.peg.2852.
- Allantoin <-> (R)-Allantoin in the cytosol_0. (S)(+)-Allantoin racemase (EC 5.1.99.3), encoded by fig|2746.29.peg.637.
- GTP + trdrd -> H2O + dGTP + trdox in the cytosol_0. 2 Deoxyguanosine 5 triphosphate oxydized thioredoxin 2 oxidoreductase (EC 1.17.4.2), encoded by fig|2746.29.peg.685.
- H2O + dGTP <-> Deoxyguanosine + Triphosphate in the cytosol_0. dGTP triphosphohydrolase (EC 3.1.5.1), encoded by fig|2746.29.peg.148.
- Phosphate + Deoxyguanosine <-> Guanine + deoxyribose-1-phosphate in the cytosol_0. Deoxyguanosine:orthophosphate ribosyltransferase (EC 2.4.2.1, 2.4.2.4), encoded by fig|2746.29.peg.2399.
- Phosphate + Guanosine <-> Guanine + Ribose 1-phosphate in the cytosol_0. guanosine phosphate alpha D ribosyltransferase (EC 2.4.2.1, 2.4.2.15), encoded by fig|2746.29.peg.2399.
- PRPP + Guanine -> PPi + H+ + GMP in the cytosol_0. GMP diphosphate 5 phospho alpha D ribosyltransferase (EC 2.4.2.22, 2.4.2.7, 2.4.2.8), encoded by fig|2746.29.peg.1899 or fig|2746.29.peg.2223.
- H2O + cGMP <-> H+ + GMP in the cytosol_0. Guanosine 3',5'-cyclic phosphate 5'-nucleotidohydrolase (EC 3.1.4.17, 3.1.4.35), encoded by fig|2746.29.peg.767.
- ATP + H+ + GMP <-> ADP + GDP in the cytosol_0. ATP GMP phosphotransferase (EC 2.7.4.8), encoded by fig|2746.29.peg.3786 or fig|2746.29.peg.3786.
- H2O + H+ + Guanine -> NH3 + XAN in the cytosol_0. Guanine aminohydrolase (EC 3.5.4.3), encoded by (fig|2746.29.peg.1617 or fig|2746.29.peg.79) or fig|2746.29.peg.1614.
- H2O + NAD + HYXN <-> NADH + H+ + XAN in the cytosol_0. hypoxanthine NAD plus oxidoreductase (EC 1.17.1.4), encoded by fig|2746.29.peg.1620 or fig|2746.29.peg.1621 or fig|2746.29.peg.1621.
- H2O + NAD + XAN -> NADH + H+ + Urate in the cytosol_0. xanthine:NAD+ oxidoreductase (EC 1.1.1.204, 1.17.1.4), encoded by fig|2746.29.peg.1620 and fig|2746.29.peg.1621 and fig|2746.29.peg.1621.
- H2O + Xanthosine <-> D-Ribose + XAN in the cytosol_0. Xanthosine ribohydrolase (EC 3.2.2.1, 3.2.2.8), encoded by fig|2746.29.peg.1715.
- H2O + Adenosine <-> D-Ribose + Adenine in the cytosol_0. Adenosine ribohydrolase (EC 3.2.2.1, 3.2.2.7, 3.2.2.8), encoded by fig|2746.29.peg.1715 or fig|2746.29.peg.212.
- H2O + Inosine <-> D-Ribose + HYXN in the cytosol_0. Inosine ribohydrolase (EC 3.2.2.1, 3.2.2.2, 3.2.2.8), encoded by fig|2746.29.peg.1715.
- H2O + Guanosine <-> D-Ribose + Guanine in the cytosol_0. Guanosine ribohydrolase (EC 3.2.2.1, 3.2.2.8), encoded by fig|2746.29.peg.1715.
- PRPP + HYXN -> PPi + H+ + IMP in the cytosol_0. IMP diphosphate phospho D ribosyltransferase (EC 2.4.2.8), encoded by fig|2746.29.peg.1899.
- GTP + L-Aspartate + IMP -> Phosphate + GDP + 2 H+ + Adenylosuccinate in the cytosol_0. IMP:L-aspartate ligase (GDP-forming) (EC 6.3.4.4), encoded by fig|2746.29.peg.2626.
- Adenylosuccinate <-> AMP + Fumarate in the cytosol_0. N6 1 2 dicarboxyethylAMP AMP lyase fumarate forming (EC 4.3.2.2), encoded by fig|2746.29.peg.2300 or fig|2746.29.peg.2300.
- SAICAR <-> H+ + Fumarate + AICAR in the cytosol_0. 1 5 Phosphoribosyl 5 amino 4 N succinocarboxamide imidazole AMP lyase (EC 4.3.2.2), encoded by fig|2746.29.peg.2300 or fig|2746.29.peg.2300.
- 10-Formyltetrahydrofolate + AICAR <-> Tetrahydrofolate + FAICAR in the cytosol_0. 10 Formyltetrahydrofolate 5 phosphoribosyl 5 amino 4 imidazolecarboxamide formyltransferase (EC 2.1.2.3), encoded by fig|2746.29.peg.1295 and fig|2746.29.peg.1295.
- 10-Formyltetrahydrofolate + GAR <-> H+ + Tetrahydrofolate + N-Formyl-GAR in the cytosol_0. 10 Formyltetrahydrofolate 5 phosphoribosylglycinamide formyltransferase (EC 2.1.2.2), encoded by fig|2746.29.peg.1414 or fig|2746.29.peg.1414.
- H2O + ATP + L-Glutamine + N-Formyl-GAR -> ADP + Phosphate + L-Glutamate + H+ + 5'-Phosphoribosylformylglycinamidine in the cytosol_0. 5 Phosphoribosylformylglycinamide L glutamine amido ligase ADP forming (EC 6.3.5.3), encoded by unknown gene and fig|2746.29.peg.724 and fig|2746.29.peg.724.
- ATP + 5'-Phosphoribosylformylglycinamidine <-> ADP + Phosphate + H+ + AIR in the cytosol_0. 2 Formamido N1 5 phosphoribosylacetamidine cyclo ligase ADP forming (EC 6.3.3.1), encoded by fig|2746.29.peg.1415 or fig|2746.29.peg.1415.
- H2O + IMP <-> FAICAR in the cytosol_0. IMP 1,2-hydrolase (decyclizing) (EC 2.1.2.3, 3.5.4.10), encoded by fig|2746.29.peg.1295 and fig|2746.29.peg.1295.
- H2O + NAD + IMP <-> NADH + H+ + XMP in the cytosol_0. IMP:NAD+ oxidoreductase (EC 1.1.1.205), encoded by fig|2746.29.peg.672.
- Phosphate + Inosine <-> HYXN + Ribose 1-phosphate in the cytosol_0. inosine phosphate alpha D ribosyltransferase (EC 2.4.2.1, 2.4.2.15), encoded by fig|2746.29.peg.2399.
- Phosphate + Deoxyinosine <-> HYXN + deoxyribose-1-phosphate in the cytosol_0. Deoxyinosine:orthophosphate ribosyltransferase (EC 2.4.2.1, 2.4.2.4), encoded by fig|2746.29.peg.2399.
- Phosphate + Deoxyadenosine <-> Adenine + deoxyribose-1-phosphate in the cytosol_0. Deoxyadenosine:orthophosphate ribosyltransferase (EC 2.4.2.1), encoded by fig|2746.29.peg.2399.
- PRPP + Adenine -> PPi + AMP + H+ in the cytosol_0. AMP diphosphate phospho D ribosyltransferase (EC 2.4.2.7, 2.4.2.8), encoded by fig|2746.29.peg.2224.
- Phosphate + Adenosine <-> Adenine + Ribose 1-phosphate in the cytosol_0. Adenosine phosphate alpha D ribosyltransferase (EC 2.4.2.1), encoded by fig|2746.29.peg.2399.
- Phosphate + Xanthosine <-> XAN + Ribose 1-phosphate in the cytosol_0. Xanthosine:orthophosphate ribosyltransferase (EC 2.4.2.-, 2.4.2.1), encoded by fig|2746.29.peg.2399.
- PRPP + XAN -> PPi + H+ + XMP in the cytosol_0. XMP:pyrophosphate phosphoribosyltransferase (EC 2.4.2.22, 2.4.2.8), encoded by fig|2746.29.peg.1899 or fig|2746.29.peg.2223.
- ATP + dGDP <-> ADP + dGTP in the cytosol_0. ATP dGDP phosphotransferase (EC 2.7.4.6), encoded by fig|2746.29.peg.416.
- H2O + L-Glutamine + PRPP -> PPi + L-Glutamate + H+ + 5-Phosphoribosylamine in the cytosol_0. 5 phosphoribosylamine diphosphate phospho alpha D ribosyltransferase glutamate amidating (EC 2.4.2.14), encoded by fig|2746.29.peg.1365 or fig|2746.29.peg.2641.
- ATP + Glycine + 5-Phosphoribosylamine -> ADP + Phosphate + H+ + GAR in the cytosol_0. 5-Phospho-D-ribosylamine:glycine ligase (ADP-forming) (EC 6.3.4.13), encoded by fig|2746.29.peg.2781.
- ATP + GDP <-> ADP + GTP in the cytosol_0. ATP GDP phosphotransferase (EC 2.7.4.6), encoded by fig|2746.29.peg.416.
- H2O + AppppA -> 2 ADP in the cytosol_0. P1 P4 bis5 adenosyl tetraphosphate nucleotidebisphosphohydrolase (EC 3.6.1.41), encoded by fig|2746.29.peg.2759.
- ATP + H+ + dGMP <-> ADP + dGDP in the cytosol_0. ATP:(d)GMP phosphotransferase (EC 2.7.4.12, 2.7.4.8), encoded by fig|2746.29.peg.3786 or fig|2746.29.peg.3786.
- ATP + L-Aspartate + 5'-Phosphoribosyl-4-carboxy-5-aminoimidazole -> ADP + Phosphate + H+ + SAICAR in the cytosol_0. 1 5 Phosphoribosyl 5 amino 4 carboxyimidazole L aspartate ligase ADP forming (EC 6.3.2.6), encoded by fig|2746.29.peg.2859 or fig|2746.29.peg.1415.
- ATP + IDP <-> ADP + ITP in the cytosol_0. ATP IDP phosphotransferase (EC 2.7.4.6), encoded by fig|2746.29.peg.416.
- H2O + ADPribose -> AMP + 2 H+ + ribose-5-phosphate in the cytosol_0. ADPribose ribophosphohydrolase (EC 3.6.1.-, 3.6.1.13, 3.6.1.21), encoded by fig|2746.29.peg.765 or fig|2746.29.peg.1711.
- H2O + Ureidoglycine <-> NH3 + Ureidoglycolate in the cytosol_0. Ureidoglycine aminohydrolase (EC 3.5.3.-, 3.5.3.26), encoded by fig|2746.29.peg.3223 or fig|2746.29.peg.1055.
- ADP + trdrd -> H2O + dADP + trdox in the cytosol_0. 2 Deoxyadenosine 5 diphosphate oxidized thioredoxin 2 oxidoreductase (EC 1.17.4.1), encoded by fig|2746.29.peg.3188 or (fig|2746.29.peg.3823 and fig|2746.29.peg.3822 and fig|2746.29.peg.3821) or fig|2746.29.peg.3187.
- ATP + H+ + dAMP <-> ADP + dADP in the cytosol_0. ATP dAMP phosphotransferase (EC 2.7.4.11, 2.7.4.3), encoded by fig|2746.29.peg.2852.
- ATP + dADP <-> ADP + dATP in the cytosol_0. ATP dADP phosphotransferase (EC 2.7.4.6), encoded by fig|2746.29.peg.416.
- ATP + Sulfate <-> PPi + APS in the cytosol_0. ATP:sulfate adenylyltransferase (EC 2.7.7.4), encoded by (fig|2746.29.peg.768 or fig|2746.29.peg.1526) or (fig|2746.29.peg.770 or fig|2746.29.peg.1528).
- ATP + APS <-> ADP + 3-phosphoadenylylsulfate + H+ in the cytosol_0. ATP:adenylylsulfate 3'-phosphotransferase (EC 2.7.1.25), encoded by fig|2746.29.peg.1528.
- ATP + GTP <-> AMP + 2 H+ + Guanosine 5'-triphosphate,3'-diphosphate in the cytosol_0. ATP GTP 3 diphosphotransferase (EC 2.7.6.5), encoded by fig|2746.29.peg.2242 or fig|2746.29.peg.3788.
- H2O + 2 H+ + Urea -> CO2 + 2 NH3 in the cytosol_0. Urea amidohydrolase (EC 3.5.1.5), encoded by (fig|2746.29.peg.1400 and fig|2746.29.peg.1401 and fig|2746.29.peg.1399) or (fig|2746.29.peg.1404 and fig|2746.29.peg.1402 and fig|2746.29.peg.1403 and fig|2746.29.peg.1398) or fig|2746.29.peg.1054.
- ATP + Adenosine <-> ADP + AMP + H+ in the cytosol_0. ATP:adenosine 5'-phosphotransferase (EC 2.7.1.20, 2.7.1.74), encoded by fig|2746.29.peg.1902.
- GDP + trdrd -> H2O + dGDP + trdox in the cytosol_0. 2 Deoxyguanosine 5 diphosphate oxidized thioredoxin 2 oxidoreductase (EC 1.17.4.1), encoded by fig|2746.29.peg.3188 or (fig|2746.29.peg.3821 and fig|2746.29.peg.3822 and fig|2746.29.peg.3823) or fig|2746.29.peg.3187.
- ATP + CO2 + NH3 <-> ADP + 2 H+ + Carbamoylphosphate in the cytosol_0. ATP:carbamate phosphotransferase (EC 2.7.2.2), encoded by fig|2746.29.peg.1864.
- H2O + 5-Hydroxyisourate -> H+ + 5-Hydroxy-2-oxo-4-ureido-2,5-dihydro-1H-imidazole-5-carboxylate in the cytosol_0. 5-Hydroxyisourate amidohydrolase (EC 3.5.2.17), encoded by fig|2746.29.peg.1476.
- 5-Hydroxy-2-oxo-4-ureido-2,5-dihydro-1H-imidazole-5-carboxylate -> CO2 + (R)-Allantoin in the cytosol_0. rxn04457, encoded by unknown gene.
- H2O + H+ + Deoxyadenosine -> NH3 + Deoxyinosine in the cytosol_0. Deoxyadenosine aminohydrolase (EC 3.5.4.4), encoded by fig|2746.29.peg.1614.
- H2O + H+ + Adenosine -> NH3 + Inosine in the cytosol_0. Adenosine aminohydrolase (EC 3.5.4.4), encoded by fig|2746.29.peg.1614.
- ATP + trdrd -> H2O + dATP + trdox in the cytosol_0. 2 Deoxyadenosine 5 triphosphate oxydized thioredoxin 2 oxidoreductase (EC 1.17.4.2), encoded by fig|2746.29.peg.685.
- H2O + 2 H+ + 5-Ureido-4-imidazole carboxylate <-> CO2 + NH3 + 5-Amino-4-imidazole carboxylate in the cytosol_0. rxn03323 (EC 3.5.3.-), encoded by fig|2746.29.peg.3223 or fig|2746.29.peg.1055.

Subsystem: Purine metabolism